Lipopolysaccharide Biosynthesis Recycling in Escherichia coli
Subsystem of Escherichia coli (SysBioChalmers/MESBcourse), a genome-scale metabolic model of Escherichia coli. It holds 8 reactions and 9 genes.

1. galactosyltransferase II LPS R1 core synthesis (GALR1TRA2)
   R1 galactosyl glucosyl glucosyl glucosyl inner core oligosaccharide lipid A + UDPgalactose -> core oligosaccharide lipid A + H+ + UDP  (cytoplasm)
   Genes: ECBD_0102

2. galactosyltransferase II LPS R1 core synthesis (GALR1TRB2)
   R1 galactosyl glucosyl glucosyl glucosyl inner core oligosaccharide lipid A with laurate + UDPgalactose -> core oligosaccharide lipid A with laurate + H+ + UDP  (cytoplasm)
   Genes: ECBD_0102

3. glucosyltransferase I LPS R1 core synthesis (GLCR1TRA1)
   R1 glucosyl inner core oligosaccharide lipid A + UDPglucose -> R1 glucosyl glucosyl inner core oligosaccharide lipid A + H+ + UDP  (cytoplasm)
   Genes: ECBD_0103

4. glucosyltransferase I LPS R1 core synthesis (GLCR1TRB1)
   R1 glucosyl inner core oligosaccharide lipid A with laurate + UDPglucose -> R1 glucosyl glucosyl inner core oligosaccharide lipid A with laurate + H+ + UDP  (cytoplasm)
   Genes: ECBD_0103

5. LPS heptose kinase II LPS core synthesis (HEPKA2)
   ATP + heptosyl phospho heptosyl heptosyl kdo2 lipidA -> ADP + H+ + R1 inner core oligosaccharide lipid A E coli  (cytoplasm)
   Genes: ECBD_0101

6. LPS heptose kinase II LPS core synthesis (HEPKB2)
   ATP + heptosyl phospho heptosyl heptosyl kdo2 lipidA with laurate -> ADP + H+ + R1 inner core oligosaccharide lipid A E coli with laurate  (cytoplasm)
   Genes: ECBD_0101

7. phosphoethanolamine lipid IVa transport via vector periplasm to extracellular (ENLIPIDAt1ex)
   periplasmic lipid A binding protein + 1' Phosphoethanolamin lipidIVa -> 1' Phosphoethanolamin lipidIV LptA  (periplasm)
   Genes: (ECBD_0541 and ECBD_3775 and ECBD_3774) or (ECBD_0541 and ECBD_3775 and ECBD_3774 and ECBD_0543)

8. phosphoethanolamine lipid IVa transport via vector periplasm to extracellular (ENLIPIDAt2ex)
   1' Phosphoethanolamin lipidIV LptA [periplasm] -> periplasmic lipid A binding protein [periplasm] + 1' Phosphoethanolamin lipidIVa [extracellular]
   Genes: ECBD_3561 and ECBD_3010

Genes: ECBD_0541, ECBD_3775, ECBD_3774, ECBD_0543, ECBD_3561, ECBD_3010, ECBD_0102, ECBD_0103, ECBD_0101